SRR9205695.asm1 (Gibbons-Lab/2021_microbiome_course_data): One carbon pool by folate
Organism: an organism or community that the file does not name
3 reactions and 5 genes.
The model file names no subsystems; reactions are grouped by the subsystem or pathway that their identifiers have in BiGG, VMH, KEGG or MetaCyc, so a group may be only a fragment of its pathway.

reaction | equation | compartment | EC | gene rule | PMID
DHFR2i: Dihydrofolate reductase (NAD+) | 7,8-Dihydrofolate + H+ + NADH => NAD+ + 5,6,7,8-Tetrahydrofolate | cytosol | 1.5.1.3 | k141_4_133 or k141_4_134 | -
GCCb: Glycine cleavage complex | S Aminomethyldihydrolipoylprotein CH6NS2X + 5,6,7,8-Tetrahydrofolate => Dihydrolipolprotein H2S2X + 5,10-Methylenetetrahydrofolate + Ammonium | cytosol | 2.1.2.10 | k141_39_404 or k141_4_208 | -
FGFT_1 | N1-(5-Phospho-D-ribosyl)glycinamide + H2O + 5,10-Methenyltetrahydrofolate => N2-Formyl-N1-(5-phospho-D-ribosyl)glycinamide + 2 H+ + 5,6,7,8-Tetrahydrofolate | cytosol | - | k141_4_16 | -